One subsystem of AGORA2 Campylobacter coli H56, a genome-scale metabolic model of Campylobacter coli H56, version 2.01: 13 reactions and 21 genes.

1. 2-Aminomuconate Reductase, EC 1.5.1.-
   2-aminomuconate(2-) + H2O + H+ + NADPH → 2-oxoadipate(2-) + NADP+ + Ammonium  (cytosol)
   Genes: WP_002781192.1
   KEGG R01938; MetaNetX MNXR95807

2. anthranilate synthase, EC 4.1.3.27
   chorismate + L-glutamine → anthranilate + L-glutamate + H+ + Pyruvate  (cytosol)
   Genes: 887312.3.231_1.peg or 887312.3.232_2_5.peg
   MetaNetX MNXR32743

3. anthranilate phosphoribosyltransferase, EC 2.4.2.18
   anthranilate + 5-Phospho-alpha-D-ribose 1-diphosphate → Diphosphate + N-(5-Phospho-D-ribosyl)anthranilate  (cytosol)
   Genes: 887312.3.232_2_5.peg
   MetaNetX MNXR68365

4. phosphoribosylanthranilate isomerase, EC 5.3.1.24
   N-(5-Phospho-D-ribosyl)anthranilate ⇌ 1-(2-Carboxyphenylamino)-1-deoxy-D-ribulose 5-phosphate  (cytosol)
   Genes: 887312.3.233_6.peg
   MetaNetX MNXR4422

5. indole-3-glycerol-phosphate synthase, EC 4.1.1.48
   1-(2-Carboxyphenylamino)-1-deoxy-D-ribulose 5-phosphate + H+ → C-(3-Indolyl)-glycerol 3-phosphate + CO2 + H2O  (cytosol)
   Genes: 887312.3.726_9.peg
   MetaNetX MNXR3091

6. tryptophan synthase (indoleglycerol phosphate), EC 4.2.1.20
   C-(3-Indolyl)-glycerol 3-phosphate + L-serine → Glyceraldehyde 3-phosphate + H2O + L-tryptophan  (cytosol)
   Genes: 887312.3.234_11.peg or 887312.3.235_10.peg
   MetaNetX MNXR7565

7. (1S,2R)-1-C-(indol-3-yl)glycerol 3-phosphate, EC 4.2.1.20
   C-(3-Indolyl)-glycerol 3-phosphate ⇌ Glyceraldehyde 3-phosphate + Indole  (cytosol)
   Genes: (CCO96_RS07810 and CCO96_RS07815) or CCO96_RS02810
   MetaNetX MNXR9546

8. tryptophan synthase (indole), EC 4.2.1.122, 4.2.1.20
   Indole + L-serine → H2O + L-tryptophan  (cytosol)
   Genes: (CCO96_RS07810 and CCO96_RS07815) or CCO96_RS02810

9. anthranilate synthase 2, EC 4.1.3.27
   chorismate + Ammonium → anthranilate + H2O + H+ + Pyruvate  (cytosol)
   Genes: (CCO96_RS07825 and CCO96_RS07830) or (prpB [WP_002778052.1] or CCO96_RS08225)
   MetaNetX MNXR81688

10. 5-(2-Formylethyl)-4,6-dihydroxypicolinate: NADP+ Oxidoreductase
   5-(beta-Formylethyl)-4,6-dihydroxypicolinate + H2O + NADP+ ⇌ 5-(beta-Carboxyethyl)-4,6-dihydroxypicolinate + 2 H+ + NADPH  (cytosol)
   Genes: WP_002783302.1 or CCO96_RS01690

11. 5-(2-Formylethyl)-4,6-dihydroxypicolinate: NAD+ Oxidoreductase
   5-(beta-Formylethyl)-4,6-dihydroxypicolinate + H2O + NAD+ ⇌ 5-(beta-Carboxyethyl)-4,6-dihydroxypicolinate + 2 H+ + NADH  (cytosol)
   Genes: WP_002783302.1 or CCO96_RS01690

12. Catalase, EC 1.11.1.6
   2 3-hydroxyanthranilate + 4 O2 → Cinnavalininate + 2 Hydrogen peroxide + 4 H+ + 2 superoxide  (cytosol)
   Genes: CCO96_RS05015 or FOC43_RS00655 [WP_002780467.1] or WP_002781067.1 or CCO96_RS04025
   KEGG R02670

13. Picolinic Acid Decarboxylase, EC 4.1.1.45
   cis,cis-2-amino-3-(3-oxoprop-1-enyl)but-2-enedioate + H+ → 2-aminomuconate 6-semialdehyde(1-) + CO2  (cytosol)
   Genes: pckA [WP_002779616.1]
   Rhea 16560; KEGG R04323; MetaNetX MNXR102410

Subsystem: Tryptophan metabolism